C_beijerinckii_791 (DriesClose/Validation-PaRMMoSaHN): L-phenylalanine biosynthesis I
Organism: an organism or community that the file does not name
6 reactions and 4 genes.

1. L-Tryptophan:2-oxoglutarate aminotransferase (rxn00483_c0), EC 2.6.1.1, 2.6.1.57, 2.6.1.27
   2-Oxoglutarate + L-Tryptophan <=> L-Glutamate + Indolepyruvate  (cytosol)
   Genes: HFBJIN_09260 or HFBJIN_21080 or HFBJIN_22180

2. L-Phenylalanine:2-oxoglutarate aminotransferase (rxn00493_c0), EC 2.6.1.1, 2.6.1.57, 2.6.1.27
   2-Oxoglutarate + L-Phenylalanine <=> L-Glutamate + Phenylpyruvate  (cytosol)
   Genes: HFBJIN_09260 or HFBJIN_21080 or HFBJIN_22180

3. 5-Hydroxy-L-tryptophan:2-oxoglutarate aminotransferase (rxn01947_c0), EC 2.6.1.1, 2.6.1.57, 2.6.1.27
   2-Oxoglutarate + 5-Hydroxy-L-tryptophan <=> L-Glutamate + 5-Hydroxyindolepyruvate  (cytosol)
   Genes: HFBJIN_09260 or HFBJIN_21080 or HFBJIN_22180

4. L-arogenate hydro-lyase (decarboxylating; L-phenylalanine-forming) (rxn00490_c0), EC 4.2.1.51
   H+ + Pretyrosine => H2O + CO2 + L-Phenylalanine  (cytosol)
   Genes: HFBJIN_23245

5. Chorismate pyruvatemutase (rxn01256_c0), EC 5.4.99.5
   Chorismate => Prephenate  (cytosol)
   Genes: HFBJIN_23245

6. prephenate hydro-lyase (decarboxylating; phenylpyruvate-forming) (rxn01000_c0), EC 4.2.1.51
   H+ + Prephenate => H2O + CO2 + Phenylpyruvate  (cytosol)
   Genes: HFBJIN_23245

Genes: HFBJIN_09260, HFBJIN_21080, HFBJIN_22180, HFBJIN_23245